One subsystem of AGORA2 Enterococcus faecalis ERV65, a genome-scale metabolic model of Enterococcus faecalis ERV65, version 2.01: 35 reactions and 64 genes.

reaction | equation | compartment | EC | gene rule | PMID
6-phospho-beta-glucosidase | H2O + Salicin 6-phosphate -> 2-(Hydroxymethyl)phenol + D-Glucose 6-phosphate | cytosol | 3.2.1.86 | HMPREF1337_RS07245 or HMPREF1337_RS16220 or HMPREF1337_RS05085 or WP_002383910.1 or HMPREF1337_RS15180 or HMPREF1337_RS14070 or WP_002377891.1 or WP_002416544.1 or HMPREF1337_RS10720 or WP_002355183.1 or HMPREF1337_RS15085 or HMPREF1337_RS15175 or WP_002383420.1 or WP_002357694.1 | -
alpha-D-Glucose 6-phosphate ketol-isomerase | D-Glucose 6-phosphate <-> beta-D-glucose 6-phosphate | cytosol | 5.3.1.9 | WP_002357685.1 or HMPREF1337_RS05060 | -
beta-D-Glucose 6-phosphate ketol-isomerase | beta-D-glucose 6-phosphate <-> D-Fructose 6-phosphate | cytosol | 5.3.1.9 | WP_002357685.1 or HMPREF1337_RS05060 | -
Phosphofructokinase | ATP + D-Fructose 6-phosphate -> ADP + D-Fructose 1,6-bisphosphate + H+ | cytosol | 2.7.1.11 | 1134794.3.2606_22.peg | -
Fructose-Bisphosphate Aldolase | D-Fructose 1,6-bisphosphate <-> Dihydroxyacetone phosphate + Glyceraldehyde 3-phosphate | cytosol | 4.1.2.13 | 1134794.3.2516_5.peg | -
Triose-Phosphate Isomerase | Dihydroxyacetone phosphate <-> Glyceraldehyde 3-phosphate | cytosol | 5.3.1.1 | 1134794.3.2942_45.peg | -
Glyceraldehyde-3-Phosphate Dehydrogenase | Glyceraldehyde 3-phosphate + NAD+ + phosphate <-> 3-Phospho-D-glyceroyl phosphate + H+ + NADH | cytosol | 1.2.1.12, 1.2.1.59 | - | -
Diphosphoglyceromutase | 3-Phospho-D-glyceroyl phosphate <-> 2,3-bisphosphonato-D-glycerate(5-) + H+ | cytosol | 5.4.2.4 | HMPREF1337_RS12755 | -
Phosphoglycerate Kinase | 3-Phospho-D-glycerate + ATP <-> 3-Phospho-D-glyceroyl phosphate + ADP | cytosol | 2.7.2.3 | 1134794.3.2941_30.peg | -
Fructose-Bisphosphatase | D-Fructose 1,6-bisphosphate + H2O -> D-Fructose 6-phosphate + phosphate | cytosol | 3.1.3.11 | 1134794.3.234_9.peg | -
Glucose-6-Phosphate Isomerase | D-Glucose 6-phosphate <-> D-Fructose 6-phosphate | cytosol | 5.3.1.9 | 1134794.3.248_27.peg | -
phosphoglucomutase | beta D-Glucose 1-phosphate <-> beta-D-glucose 6-phosphate | cytosol | 5.4.2.2 | (HMPREF1337_RS17550 or HMPREF1337_RS14015 or WP_002383215.1 or WP_002355844.1) or (WP_002383215.1 or WP_002355844.1 or HMPREF1337_RS14015 or HMPREF1337_RS17550) | -
Phosphoglucomutase | D-Glucose 1-phosphate <-> D-Glucose 6-phosphate | cytosol | 5.4.2.2, 5.4.2.5, 5.4.2.8 | WP_002382967.1 or (HMPREF1337_RS17550 or HMPREF1337_RS14015 or WP_002383215.1 or WP_002355844.1) | -
Salicin 6 phosphate glucohydrolase | H2O + Salicin 6-phosphate -> 2-(Hydroxymethyl)phenol + beta-D-glucose 6-phosphate | cytosol | 3.2.1.86 | (HMPREF1337_RS10720 or WP_002355183.1 or HMPREF1337_RS15085 or HMPREF1337_RS15175 or WP_002383420.1 or WP_002357694.1 or WP_002377891.1 or WP_002416544.1 or HMPREF1337_RS14070 or WP_002383910.1 or HMPREF1337_RS15180 or HMPREF1337_RS07245 or HMPREF1337_RS05085 or HMPREF1337_RS16220) or (HMPREF1337_RS07245 or HMPREF1337_RS05085 or HMPREF1337_RS16220 or HMPREF1337_RS15180 or WP_002383910.1 or HMPREF1337_RS14070 or WP_002416544.1 or WP_002377891.1 or HMPREF1337_RS15175 or WP_002355183.1 or HMPREF1337_RS10720 or HMPREF1337_RS15085 or WP_002357694.1 or WP_002383420.1) | -
Arbutin 6-phosphate glucohydrolase | Arbutin 6-phosphate + H2O -> D-Glucose 6-phosphate + Hydroquinone | cytosol | 3.2.1.86 | WP_002377891.1 or WP_002416544.1 or HMPREF1337_RS10720 or WP_002355183.1 or HMPREF1337_RS15085 or HMPREF1337_RS15175 or WP_002383420.1 or WP_002357694.1 or HMPREF1337_RS07245 or HMPREF1337_RS16220 or HMPREF1337_RS05085 or HMPREF1337_RS15180 or WP_002383910.1 or HMPREF1337_RS14070 | -
Arbutin 6-phosphate glucohydrolase | Arbutin 6-phosphate + H2O -> beta-D-glucose 6-phosphate + Hydroquinone | cytosol | 3.2.1.86 | (HMPREF1337_RS15085 or WP_002355183.1 or HMPREF1337_RS10720 or HMPREF1337_RS15175 or WP_002383420.1 or WP_002357694.1 or WP_002377891.1 or WP_002416544.1 or HMPREF1337_RS15180 or WP_002383910.1 or HMPREF1337_RS14070 or HMPREF1337_RS07245 or HMPREF1337_RS05085 or HMPREF1337_RS16220) or (HMPREF1337_RS07245 or HMPREF1337_RS16220 or HMPREF1337_RS05085 or WP_002383910.1 or HMPREF1337_RS15180 or HMPREF1337_RS14070 or WP_002377891.1 or WP_002416544.1 or WP_002355183.1 or HMPREF1337_RS10720 or HMPREF1337_RS15085 or HMPREF1337_RS15175 or WP_002383420.1 or WP_002357694.1) | -
alpha-D-Hexose 1-phosphate 1,6-phosphomutase | alpha-D-Hexose 1-phosphate <-> alpha-D-Hexose 6-phosphate | cytosol | - | WP_002355844.1 or WP_002383215.1 or HMPREF1337_RS14015 or HMPREF1337_RS17550 | -
alcohol dehydrogenase (ethanol) | Ethanol + NAD+ <-> Acetaldehyde + H+ + NADH | cytosol | 1.1.1.1, 1.1.1.71 | (WP_002359028.1 or HMPREF1337_RS15395 or HMPREF1337_RS18330 or HMPREF1337_RS10855 or WP_002382342.1) or (HMPREF1337_RS15395 or WP_002359028.1 or HMPREF1337_RS18330 or WP_002382342.1 or HMPREF1337_RS10855) | -
Aldehyde Dehydrogenase (Acetaldehyde, NAD) | Acetaldehyde + H2O + NAD+ -> Acetate + 2 H+ + NADH | cytosol | 1.2.1.3, 1.2.1.5 | WP_002383875.1 or WP_002357511.1 | -
Acetyl Coenzyme A Synthetase | Acetate + ATP + CoA -> Acetyl-CoA + AMP + Diphosphate | cytosol | 6.2.1.1 | - | -
pyruvate dehydrogenase (dihydrolipoamide) reversible | S-Acetyldihydrolipoamide + CoA <-> Acetyl-CoA + dihydrolipoamide | cytosol | 2.3.1.12 | HMPREF1337_RS15660 | -
pyruvate dehydrogenase (dihydrolipoamide dehydrogenase) | dihydrolipoamide + NAD+ -> H+ + lipoamide + NADH | cytosol | 1.8.1.4 | HMPREF1337_RS10975 or HMPREF1337_RS15655 | -
6-phospho-beta-glucosidase | 6-Phospho-beta-D-glucosyl-(1,4)-D-glucose + H2O -> D-Glucose 6-phosphate + D-glucose | cytosol | 3.2.1.86 | (HMPREF1337_RS15175 or WP_002355183.1 or HMPREF1337_RS10720 or HMPREF1337_RS15085 or WP_002357694.1 or WP_002383420.1 or WP_002416544.1 or WP_002377891.1 or HMPREF1337_RS15180 or WP_002383910.1 or HMPREF1337_RS14070 or HMPREF1337_RS07245 or HMPREF1337_RS16220 or HMPREF1337_RS05085) or (WP_002416544.1 or WP_002377891.1 or HMPREF1337_RS15175 or WP_002355183.1 or HMPREF1337_RS10720 or HMPREF1337_RS15085 or WP_002357694.1 or WP_002383420.1 or HMPREF1337_RS07245 or HMPREF1337_RS16220 or HMPREF1337_RS05085 or HMPREF1337_RS15180 or WP_002383910.1 or HMPREF1337_RS14070) | -
aldose 1-epimerase (glucose), reversible | beta D-glucose <-> D-glucose | cytosol | 5.1.3.3 | HMPREF1337_RS17555 or WP_002382347.1 or HMPREF1337_RS17975 | -
Hexokinase (D-Glucose:ATP) | ATP + D-glucose -> ADP + D-Glucose 6-phosphate + H+ | cytosol | 2.7.1.1, 2.7.1.2 | WP_002382477.1 or HMPREF1337_RS09255 | -
Enolase | D-Glycerate 2-phosphate <-> H2O + Phosphoenolpyruvate | cytosol | 4.2.1.11 | 1134794.3.2943_3.peg | -
Pyruvate Kinase | ADP + H+ + Phosphoenolpyruvate -> ATP + Pyruvate | cytosol | 2.7.1.40 | 1134794.3.2605_36.peg | -
L-Lactate Dehydrogenase | L-lactate + NAD+ <-> H+ + NADH + Pyruvate | cytosol | 1.1.1.27 | (HMPREF1337_RS06465 or WP_002356251.1 or HMPREF1337_RS08275 or WP_002355458.1) or (WP_002355458.1 or HMPREF1337_RS08275 or WP_002356251.1 or HMPREF1337_RS06465) | -
Pyruvate,phosphate dikinase. | ATP + phosphate + Pyruvate -> AMP + H+ + Phosphoenolpyruvate + Diphosphate | cytosol | 2.7.9.1 | HMPREF1337_RS17200 or WP_002383423.1 | -
fructose-1-phosphate kinase | ATP + D-Fructose 1-phosphate -> ADP + D-Fructose 1,6-bisphosphate + H+ | cytosol | 2.7.1.56 | ((WP_002369259.1 or HMPREF1337_RS07760 or HMPREF1337_RS11660) and (WP_002382994.1 or WP_002375928.1 or HMPREF1337_RS07880 or HMPREF1337_RS07760)) or (HMPREF1337_RS17980 or WP_002382071.1) | -
ATPD-glucose 6-phosphotransferase | ATP + beta D-glucose -> ADP + beta-D-glucose 6-phosphate + H+ | cytosol | 2.7.1.1 | HMPREF1337_RS09255 or WP_002382477.1 | -
3-Phospho-D-erythronate hydro-lyase | 3-Phospho-D-erythronate <-> H2O + Phosphoenol-4-deoxy-3-tetrulosonate | cytosol | - | HMPREF1337_RS08635 or WP_002383700.1 | -
Phosphofructokinase | ATP + D-Tagatose 6-phosphate -> ADP + H+ + D-Tagatose 1,6-biphosphate | cytosol | 2.7.1.11 | ((HMPREF1337_RS07760 or HMPREF1337_RS07880 or WP_002382994.1 or WP_002375928.1) and (WP_002369259.1 or HMPREF1337_RS11660 or HMPREF1337_RS07760)) or HMPREF1337_RS17095 or HMPREF1337_RS07985 or (WP_002382071.1 or HMPREF1337_RS17980) | -
Phosphoglycerate Mutase | D-Glycerate 2-phosphate <-> 3-Phospho-D-glycerate | cytosol | 5.4.2.1, 5.4.2.11, 5.4.2.12 | 1134794.3.472_33.peg | -
D-Glyceraldehyde:NAD+ Oxidoreductase Ec:1.2.1.3 | D-Glyceraldehyde + H2O + NAD+ <-> D-glycerate + 2 H+ + NADH | cytosol | 1.2.1.3 | WP_002383875.1 or WP_002357511.1 | -

Subsystem: Glycolysis/gluconeogenesis